Lipoic acid metabolism - Candidatus Karelsulcia muelleri GWSS
KEGG pathway smg00785
Organism: Candidatus Karelsulcia muelleri GWSS (Prokaryotes > Bacteria > Bacteroidota > Karelsulcia)
Projected from a reference pathway through KEGG orthologs, so not all of it need apply to this organism.
Class: Metabolism > Metabolism of cofactors and vitamins

[Pyruvate oxidation, pyruvate => acetyl-CoA (module M00307, complete in this genome)]
(1) Pyruvate + Thiamin diphosphate => 2-(alpha-Hydroxyethyl)thiamine diphosphate. Pyruvate + Thiamin diphosphate <=> 2-(alpha-Hydroxyethyl)thiamine diphosphate + CO2 (R00014, EC 1.2.4.1). Catalysed by pyruvate dehydrogenase E1 component subunit alpha: acoA (SMGWSS_254); pyruvate dehydrogenase E1 component subunit beta: acoB (SMGWSS_212).
(2) 2-(alpha-Hydroxyethyl)thiamine diphosphate + Enzyme N6-(lipoyl)lysine <=> [Dihydrolipoyllysine-residue acetyltransferase] S-acetyldihydrolipoyllysine + Thiamin diphosphate (R03270, EC 1.2.4.1). Catalysed by pyruvate dehydrogenase E1 component subunit alpha: acoA; pyruvate dehydrogenase E1 component subunit beta: acoB.
(3) [Dihydrolipoyllysine-residue acetyltransferase] S-acetyldihydrolipoyllysine => Acetyl-CoA + Enzyme N6-(dihydrolipoyl)lysine. Acetyl-CoA + Enzyme N6-(dihydrolipoyl)lysine <=> CoA + [Dihydrolipoyllysine-residue acetyltransferase] S-acetyldihydrolipoyllysine (R02569, EC 2.3.1.12). Catalysed by pyruvate dehydrogenase E2 component (dihydrolipoyllysine-residue acetyltransferase): aceF (SMGWSS_255).
Alternative to steps 1-3: Pyruvate => Acetyl-CoA. Pyruvate + CoA + NAD+ <=> Acetyl-CoA + CO2 + NADH + H+ (R00209, EC 1.2.1.104). Catalysed by pyruvate dehydrogenase E1 component subunit alpha: acoA; pyruvate dehydrogenase E1 component subunit beta: acoB; dihydrolipoyl dehydrogenase: lpdA (SMGWSS_103), lpdA (SMGWSS_182); pyruvate dehydrogenase E2 component (dihydrolipoyllysine-residue acetyltransferase): aceF.
(4) Enzyme N6-(dihydrolipoyl)lysine <=> Enzyme N6-(lipoyl)lysine. Enzyme N6-(dihydrolipoyl)lysine + NAD+ <=> Enzyme N6-(lipoyl)lysine + NADH + H+ (R07618, EC 1.8.1.4). Catalysed by dihydrolipoyl dehydrogenase: lpdA.

[Lipoic acid biosynthesis, plants and bacteria, octanoyl-ACP => dihydrolipoyl-E2/H (module M00881, complete in this genome)]
(1) Octanoyl-[acp] => [Lipoyl-carrier protein E2]-N6-octanoyl-L-lysine. Octanoyl-[acp] + Lipoyl-carrier protein E2 <=> [Lipoyl-carrier protein E2]-N6-octanoyl-L-lysine + Acyl-carrier protein (R12427, EC 2.3.1.181). Catalysed by lipoyl(octanoyl) transferase: lipB (SMGWSS_001).
(2) [Lipoyl-carrier protein E2]-N6-octanoyl-L-lysine => Enzyme N6-(dihydrolipoyl)lysine. [Lipoyl-carrier protein E2]-N6-octanoyl-L-lysine + [Fe-S] cluster scaffold protein carrying a [4Fe-4S]2+ cluster + 2 S-Adenosyl-L-methionine + 2 Reduced [2Fe-2S] ferredoxin + 8 H+ <=> Enzyme N6-(dihydrolipoyl)lysine + [Fe-S] cluster scaffold protein + 2 Hydrogen sulfide + 4 Fe2+ + 2 L-Methionine + 2 5'-Deoxyadenosine + 2 Oxidized [2Fe-2S] ferredoxin (R12423, EC 2.8.1.8). Catalysed by lipoyl synthase: lipA (SMGWSS_152).
(3) From the substrate of step 1: Octanoyl-[acp] => [Glycine cleavage system H]-N6-octanoyl-L-lysine. Octanoyl-[acp] + Glycine cleavage system H <=> [Glycine cleavage system H]-N6-octanoyl-L-lysine + Acyl-carrier protein (R12428, EC 2.3.1.181). Catalysed by lipoyl(octanoyl) transferase: lipB.
(4) [Glycine cleavage system H]-N6-octanoyl-L-lysine => Dihydrolipoylprotein. [Glycine cleavage system H]-N6-octanoyl-L-lysine + [Fe-S] cluster scaffold protein carrying a [4Fe-4S]2+ cluster + 2 S-Adenosyl-L-methionine + 2 Reduced [2Fe-2S] ferredoxin + 8 H+ <=> Dihydrolipoylprotein + [Fe-S] cluster scaffold protein + 2 Hydrogen sulfide + 4 Fe2+ + 2 L-Methionine + 2 5'-Deoxyadenosine + 2 Oxidized [2Fe-2S] ferredoxin (R12424, EC 2.8.1.8). Catalysed by lipoyl synthase: lipA.

[Further reactions]
Dihydrolipoylprotein <=> Lipoylprotein. Dihydrolipoylprotein + NAD+ <=> Lipoylprotein + NADH + H+ (R03815, EC 1.8.1.4). Catalysed by dihydrolipoyl dehydrogenase: lpdA.
2-Oxoglutarate + Thiamin diphosphate => 3-Carboxy-1-hydroxypropyl-ThPP. 2-Oxoglutarate + Thiamin diphosphate <=> 3-Carboxy-1-hydroxypropyl-ThPP + CO2 (R00621, EC 1.2.4.2). Catalysed by 2-oxoglutarate dehydrogenase E1 component: sucA (SMGWSS_186).
3-Carboxy-1-hydroxypropyl-ThPP + Enzyme N6-(lipoyl)lysine <=> [Dihydrolipoyllysine-residue succinyltransferase] S-succinyldihydrolipoyllysine + Thiamin diphosphate (R03316, EC 1.2.4.2). Catalysed by 2-oxoglutarate dehydrogenase E1 component: sucA.
[Dihydrolipoyllysine-residue succinyltransferase] S-glutaryldihydrolipoyllysine => Enzyme N6-(dihydrolipoyl)lysine + Glutaryl-CoA. Glutaryl-CoA + Enzyme N6-(dihydrolipoyl)lysine <=> CoA + [Dihydrolipoyllysine-residue succinyltransferase] S-glutaryldihydrolipoyllysine (R02571, EC 2.3.1.61). Catalysed by 2-oxoglutarate dehydrogenase E2 component (dihydrolipoamide succinyltransferase): sucB (SMGWSS_187).
[Dihydrolipoyllysine-residue succinyltransferase] S-succinyldihydrolipoyllysine => Succinyl-CoA + Enzyme N6-(dihydrolipoyl)lysine. Succinyl-CoA + Enzyme N6-(dihydrolipoyl)lysine <=> CoA + [Dihydrolipoyllysine-residue succinyltransferase] S-succinyldihydrolipoyllysine (R02570, EC 2.3.1.61). Catalysed by 2-oxoglutarate dehydrogenase E2 component (dihydrolipoamide succinyltransferase): sucB.

[Modules complete in this genome]
Pyruvate oxidation, pyruvate => acetyl-CoA (M00307)
Lipoic acid biosynthesis, plants and bacteria, octanoyl-ACP => dihydrolipoyl-E2/H (M00881)
